ecYeastGEM_LpH (SysBioChalmers/workshops): Monobactam biosynthesis
Organism: Saccharomyces cerevisiae S288C
3 reactions and 3 genes.

1. aspartate kinase (No1) (r_0215No1)
   ATP + L-aspartate + 1.2237e-06 prot_P10869 => 4-phospho-L-aspartate + ADP  (cytoplasm)
   Genes: HOM3

2. aspartate-semialdehyde dehydrogenase (No1) (r_0219No1)
   4-phospho-L-aspartate + H+ + NADPH + 1.4635e-06 prot_P13663 => L-aspartate 4-semialdehyde + NADP(+) + phosphate  (cytoplasm)
   Genes: HOM2

3. sulfate adenylyltransferase (No1) (r_1025No1)
   ATP + H+ + sulphate + 1.1384e-05 prot_P08536 => 5'-adenylyl sulfate + diphosphate  (cytoplasm)
   Genes: MET3